Lactobacillus reuteri strain 107j (Tjmoutinho/Lactobacillus): Glyoxylate and dicarboxylate metabolism
Organism: Limosilactobacillus reuteri
3 reactions and 3 genes.
The model file names no subsystems; reactions are grouped by the subsystem or pathway that their identifiers have in BiGG, VMH, KEGG or MetaCyc, so a group may be only a fragment of its pathway.

1. glycine synthase (rxn00908_c), EC 1.4.4.2, 1.8.1.4, 2.1.2.10
   NAD + Glycine + Tetrahydrofolate ⇌ NADH + CO2 + NH3 + 5-10-Methylenetetrahydrofolate  (cytosol)
   Genes: 1598_._332_._peg_._987

2. 2-oxoglutarate:glyoxylate succinaldehydetransferase (decarboxylating) (rxn00332_c), EC 2.2.1.5
   CO2 + 2-Hydroxy-3-oxoadipate ⇌ 2-Oxoglutarate + Glyoxalate + H+  (cytosol)
   Genes: 1598_._332_._peg_._1299

3. hydroxypyruvate carboxy-lyase (glycolaldehyde-forming) (rxn01014_c), EC 4.1.1.40
   H+ + Hydroxypyruvate ⇌ CO2 + Glycolaldehyde  (cytosol)
   Genes: 1598_._332_._peg_._507